AGORA2 Enterococcus faecalis X98: Glutamate metabolism
Organism: Enterococcus faecalis X98
9 reactions and 12 genes.

- D-Glutamate <-> 5-Oxo-D-proline + H2O in the cytosol. D-Glutamate hydro-lyase (cyclizing), encoded by WP_002377412.1 or EFOG_RS15930.
- D-Glutamate <-> L-glutamate in the cytosol. glutamate racemase (EC 5.1.1.3), encoded by 565641.4.2208.peg.
- 2-Oxoglutarate + L-alanine <-> L-glutamate + Pyruvate in the cytosol. L-Alanine Transaminase (EC 2.6.1.2), encoded by 565641.4.2045.peg.
- ATP + L-glutamate + H+ <-> ADP + L-Glutamyl 1-phosphate in the cytosol. ATP:L-glutamate 1-phosphotransferase, encoded by EFOG_RS14085 or WP_002357094.1.
- ATP + L-glutamate + Ammonium -> ADP + L-glutamine + H+ + phosphate in the cytosol. Glutamine Synthetase (EC 6.3.1.2), encoded by 565641.4.1357_18.peg.
- 2 L-glutamate + NADP+ <-> 2-Oxoglutarate + L-glutamine + H+ + NADPH in the cytosol. L-Glutamate:NADP+ oxidoreductase (transaminating) (EC 1.4.1.13), encoded by unknown gene and (EFOG_RS11960 or EFOG_RS12060).
- L-glutamate + H2O + NADP+ <-> 2-Oxoglutarate + H+ + NADPH + Ammonium in the cytosol. glutamate dehydrogenase (NADP) (EC 1.4.1.4), encoded by 565641.4.1940_8.peg.
- 2-Oxoglutarate + L-glutamine + H+ + NADH -> 2 L-glutamate + NAD+ in the cytosol. glutamate synthase (NADH2) (EC 1.4.1.13), encoded by 565641.4.2483_2.peg or 565641.4.2502_2.peg.
- 1-Pyrroline-5-carboxylate + 2 H2O + NAD+ -> L-glutamate + H+ + NADH in the cytosol. 1-pyrroline-5-carboxylate dehydrogenase (EC 1.5.1.12), no gene assigned.

Genes: 565641.4.2045.peg, EFOG_RS14085, WP_002357094.1, 565641.4.1357_18.peg, 565641.4.1940_8.peg, WP_002377412.1, EFOG_RS15930, EFOG_RS11960, EFOG_RS12060, 565641.4.2208.peg, 565641.4.2483_2.peg, 565641.4.2502_2.peg